AGORA2 Shigella flexneri 2a strain BS1025: NAD metabolism
Organism: Shigella flexneri 2a strain BS1025
18 reactions and 18 genes.

1. L-aspartate oxidase (ASPO1), EC 1.4.3.16
   L-aspartate + H2O + O2 → Hydrogen peroxide + Ammonium + Oxaloacetate  (cytosol)
   Genes: ABY54_RS17615 or ABY54_RS28375

2. L-aspartate oxidase (ASPO5), EC 1.4.3.16
   L-aspartate + Fumarate → H+ + Iminoaspartate + Succinate  (cytosol)

3. quinolinate synthase (QULNS), EC 4.1.99.-
   Dihydroxyacetone phosphate + Iminoaspartate → 2 H2O + phosphate + quinolinate(2-)  (cytosol)
   Genes: ABY54_RS15135

4. Nicotinate-Nucleotide Diphosphorylase (Carboxylating) (NNDPR), EC 2.4.2.19
   2 H+ + 5-Phospho-alpha-D-ribose 1-diphosphate + quinolinate(2-) → CO2 + Nicotinate D-ribonucleotide + Diphosphate  (cytosol)
   Genes: ABY54_RS00420

5. Nicotinate-Nucleotide Adenylyltransferase (NNATr), EC 2.7.7.1, 2.7.7.18
   ATP + H+ + Nicotinate D-ribonucleotide → Deamino-NAD+ + Diphosphate  (cytosol)
   Genes: ABY54_RS10005

6. NAD synthase (nh3) (NADS1), EC 6.3.1.5, 6.3.5.1
   ATP + Deamino-NAD+ + Ammonium → AMP + H+ + NAD+ + Diphosphate  (cytosol)
   Genes: ABY54_RS19930

7. Nicotinate-nucleotide dimethylbenzimidazole phosphoribosyltransferase (NNDMBRT), EC 2.4.2.21
   5,6-Dimethylbenzimidazole + Nicotinate D-ribonucleotide → N1-(5-Phospho-alpha-D-ribosyl)-5,6-dimethylbenzimidazole + H+ + Nicotinate  (cytosol)
   Genes: ABY54_RS24055

8. NAPRTase (NAPRT), EC 2.4.2.11
   H+ + Nicotinate + 5-Phospho-alpha-D-ribose 1-diphosphate → Nicotinate D-ribonucleotide + Diphosphate  (cytosol)
   Genes: ABY54_RS03450

9. Nicotinate D-Ribonucleotide Phosphohydrolase (NT5C), EC 3.1.3.-, 3.1.3.5
   H2O + Nicotinate D-ribonucleotide → Nicotinate D-ribonucleoside + phosphate  (cytosol)
   Genes: ABY54_RS01595 or ABY54_RS10725 or ABY54_RS20660

10. nucleotide phosphatase (NP1_r), EC 2.4.2.1
   H+ + Nicotinate + alpha-D-Ribose 1-phosphate ⇌ Nicotinate D-ribonucleoside + phosphate  (cytosol)
   Genes: ABY54_RS04730

11. L-aspartate oxidase (ASPO6), EC 1.4.3.16
   L-aspartate + O2 → Hydrogen peroxide + H+ + Iminoaspartate  (cytosol)
   Genes: ABY54_RS17615 or ABY54_RS28375

12. NAD Kinase (NADK), EC 2.7.1.23
   ATP + NAD+ → ADP + H+ + NADP+  (cytosol)
   Genes: ABY54_RS05030

13. NAD kinase (dTTP) (NADK2), EC 2.7.1.23
   dTTP + NAD+ → dTDP + H+ + NADP+  (cytosol)
   Genes: ABY54_RS05030

14. nicotinamide-nucleotide adenylyltransferase (NMNAT), EC 2.7.7.1, 2.7.7.18
   ATP + H+ + NMN → NAD+ + Diphosphate  (cytosol)
   Genes: ABY54_RS04765

15. NMN phosphatase (NMNPH), EC 3.1.3.2
   ADP + H+ + NMN → ATP + N-Ribosylnicotinamide  (cytosol)
   Genes: ABY54_RS04765

16. Purine-Nucleoside Phosphorylase (PNP), EC 2.4.2.-, 2.4.2.1
   phosphate + N-Ribosylnicotinamide ⇌ H+ + Nicotinamide + alpha-D-Ribose 1-phosphate  (cytosol)
   Genes: ABY54_RS04730

17. nicotinamidase (NNAM), EC 3.5.1.19
   H2O + Nicotinamide → Nicotinate + Ammonium  (cytosol)
   Genes: ABY54_RS07065

18. NAD(P) transhydrogenase (B-specific) (THD1), EC 1.6.1.1
   NAD+ + NADPH ⇌ NADH + NADP+  (cytosol)
   Genes: ABY54_RS07925 or ABY54_RS02610 or ABY54_RS02615

Genes: ABY54_RS17615, ABY54_RS28375, ABY54_RS05030, ABY54_RS19930, ABY54_RS03450, ABY54_RS04765, ABY54_RS07065, ABY54_RS10005, ABY54_RS24055, ABY54_RS00420, ABY54_RS04730, ABY54_RS01595, ABY54_RS10725, ABY54_RS20660, ABY54_RS15135, ABY54_RS07925, ABY54_RS02610, ABY54_RS02615